One subsystem of Generated by homology with MetaCyc database (JunGeng/Microbiota-D3), a genome-scale metabolic model of Phocaeicola dorei DSM 17855: 3 reactions and 4 genes.

- dUTP + H2O -> dUMP + diphosphate + H+ in the system. dUTP diphosphatase;dUTP pyrophosphohydrolase;deoxyuridine 5'-triphosphate nucleotidohydrolase;deoxyuridine triphosphatase (EC 3.6.1.23, 3.6.1.9), encoded by dut.
- dUMP + (-)CH2H4folate -> DIHYDROFOLATE-GLU-N + dTMP in the system. dTMP synthase;thymidylate synthase;5,10-methylenetetrahydrofolate:dUMP C-methyltransferase (EC 2.1.1.45), encoded by GKD17_RS03410.
- ATP + dTDP -> ADP + dTTP in the system. dTDP kinase (EC 2.7.4.6), encoded by GKD17_RS02135 or ndk.

Subsystem: pyrimidine deoxyribonucleotides de novo biosynthesis II